Pyrimidine metabolism in Paucilactobacillus wasatchensis
Subsystem of Lactobacillus sp. WDC04 (Tjmoutinho/Lactobacillus), a genome-scale metabolic model of Paucilactobacillus wasatchensis. It holds 41 reactions and 36 genes.
The model file names no subsystems; reactions are grouped by the subsystem or pathway that their identifiers have in BiGG, VMH, KEGG or MetaCyc, so a group may be only a fragment of its pathway.

- ATP + CMP + H+ <=> ADP + CDP in the cytosol. ATP:CMP phosphotransferase (EC 2.7.4.14, 2.7.4.25), encoded by 1335616_._4_._peg_._1400.
- CDP + trdrd => H2O + dCDP + trdox in the cytosol. 2'-Deoxycytidine diphosphate:oxidized-thioredoxin 2'-oxidoreductase (EC 1.17.4.1), encoded by 1335616_._4_._peg_._1024 and 1335616_._4_._peg_._1143 and 1335616_._4_._peg_._1144.
- ATP + dCDP <=> ADP + dCTP in the cytosol. ATP:dCDP phosphotransferase (EC 2.7.4.6), encoded by 1335616_._4_._peg_._24.
- 2 H2O + dCTP <=> PPi + NH3 + H+ + dUMP in the cytosol. dCTP aminohydrolase (dUMP-forming) (EC 3.5.4.30), encoded by 1335616_._4_._peg_._1206 or 1335616_._4_._peg_._1207.
- ATP + Deoxyuridine <=> ADP + H+ + dUMP in the cytosol. ATP:deoxyuridine 5'-phosphotransferase (EC 2.7.1.21), encoded by 1335616_._4_._peg_._191.
- ATP + H+ + dUMP <=> ADP + dUDP in the cytosol. ATP:dUMP phosphotransferase (EC 2.7.4.4, 2.7.4.9), encoded by 1335616_._4_._peg_._421 or 1335616_._4_._peg_._966.
- ATP + dUDP <=> ADP + dUTP in the cytosol. ATP:dUDP phosphotransferase (EC 2.7.4.6), encoded by 1335616_._4_._peg_._24.
- H2O + dUTP => PPi + 2 H+ + dUMP in the cytosol. dUTP nucleotidohydrolase (EC 3.6.1.19, 3.6.1.23), encoded by 1335616_._4_._peg_._620.
- 5-10-Methylenetetrahydrofolate + dUMP => dTMP + Dihydrofolate in the cytosol. 5,10-Methylenetetrahydrofolate:dUMP C-methyltransferase (EC 2.1.1.45), encoded by 1335616_._4_._peg_._1391.
- ATP + Thymidine <=> ADP + H+ + dTMP in the cytosol. ATP:thymidine 5'-phosphotransferase (EC 2.7.1.21), encoded by 1335616_._4_._peg_._191.
- ATP + H+ + dTMP <=> ADP + dTDP in the cytosol. ATP:dTMP phosphotransferase (EC 2.7.4.12, 2.7.4.13, 2.7.4.9), encoded by 1335616_._4_._peg_._1152.
- ATP + dTDP <=> ADP + TTP in the cytosol. ATP:dTDP phosphotransferase (EC 2.7.4.6), encoded by 1335616_._4_._peg_._24.
- ATP + H+ + dCMP <=> ADP + dCDP in the cytosol. ATP:dCMP phosphotransferase (EC 2.7.4.14, 2.7.4.25), encoded by 1335616_._4_._peg_._1400.
- NADPH + H+ + trdox <=> NADP + trdrd in the cytosol. NADPH:oxidized-thioredoxin oxidoreductase (EC 1.6.4.5, 1.8.1.9), encoded by 1335616_._4_._peg_._1872 or 1335616_._4_._peg_._724.
- CTP + trdrd => H2O + dCTP + trdox in the cytosol. 2'-Deoxyuridine 5'-triphosphate:oxydized-thioredoxin 2'-oxidoreductase (EC 1.17.4.2), encoded by 1335616_._4_._peg_._689.
- UTP + trdrd => H2O + dUTP + trdox in the cytosol. 2'-Deoxyuridine 5'-triphosphate:oxydized-thioredoxin 2'-oxidoreductase (EC 1.17.4.2), encoded by 1335616_._4_._peg_._689.
- UDP + trdrd => H2O + dUDP + trdox in the cytosol. 2'-Deoxyuridine 5'-diphosphate:oxidized-thioredoxin 2'-oxidoreductase (EC 1.17.4.1), encoded by 1335616_._4_._peg_._1024 and 1335616_._4_._peg_._1143 and 1335616_._4_._peg_._1144.
- ATP + CDP <=> ADP + CTP in the cytosol. ATP:CDP phosphotransferase (EC 2.7.4.6), encoded by 1335616_._4_._peg_._24.
- ATP + NH3 + UTP <=> ADP + Phosphate + CTP + 2 H+ in the cytosol. UTP:ammonia ligase(ADP-forming) (EC 6.3.4.2), encoded by 1335616_._4_._peg_._230 or 1335616_._4_._peg_._453.
- H2O + H+ + dCMP => NH3 + dUMP in the cytosol. dCMP aminohydrolase (EC 3.5.4.12), encoded by 1335616_._4_._peg_._1692.
- PRPP + Orotate => PPi + H+ + Orotidylic acid in the cytosol. Orotidine-5'-phosphate:diphosphate phospho-alpha-D-ribosyl-transferase (EC 2.4.2.10), encoded by 1335616_._4_._peg_._805.
- H+ + Orotidylic acid => CO2 + UMP in the cytosol. orotidine-5'-phosphate carboxy-lyase (UMP-forming) (EC 4.1.1.23), encoded by 1335616_._4_._peg_._806.
- GTP + Uridine <=> GDP + H+ + UMP in the cytosol. GTP:uridine 5'-phosphotransferase (EC 2.7.1.48), encoded by 1335616_._4_._peg_._307.
- ATP + H+ + UMP <=> ADP + UDP in the cytosol. ATP:UMP phosphotransferase (EC 2.7.4.14, 2.7.4.22, 2.7.4.4), encoded by 1335616_._4_._peg_._1292 or (1335616_._4_._peg_._421 or 1335616_._4_._peg_._966).
- ATP + Uridine <=> ADP + H+ + UMP in the cytosol. ATP:uridine 5'-phosphotransferase (EC 2.7.1.48), encoded by 1335616_._4_._peg_._307.
- ITP + Uridine <=> H+ + IDP + UMP in the cytosol. ITP:uridine 5'-phosphotransferase (EC 2.7.1.48), encoded by 1335616_._4_._peg_._307.
- ITP + Cytidine <=> CMP + H+ + IDP in the cytosol. ITP:cytidine 5'-phosphotransferase (EC 2.7.1.48), encoded by 1335616_._4_._peg_._1400.
- H2O + S-Dihydroorotate <=> H+ + N-Carbamoyl-L-aspartate in the cytosol. (S)-Dihydroorotate amidohydrolase (EC 3.5.2.3), encoded by 1335616_._4_._peg_._810.
- GTP + Cytidine <=> GDP + CMP + H+ in the cytosol. GTP:cytidine 5'-phosphotransferase (EC 2.7.1.-, 2.7.1.48), encoded by 1335616_._4_._peg_._307.
- NAD + Hydrouracil <=> NADH + H+ + Uracil in the cytosol. 5,6-Dihydrouracil:NAD+ oxidoreductase (EC 1.3.1.1), encoded by 1335616_._4_._peg_._746.
- Uracil + ribose-5-phosphate => H2O + Pseudouridine 5'-phosphate in the cytosol. uracil hydro-lyase (adding D-ribose 5-phosphate;pseudouridine-5'-phosphate-forming) (EC 3.2.-.-, 4.2.1.70), encoded by 1335616_._4_._peg_._1045 and 1335616_._4_._peg_._1405 and 1335616_._4_._peg_._363.
- Uracil + PRPP => PPi + H+ + UMP in the cytosol. UMP:diphosphate phospho-alpha-D-ribosyltransferase (EC 2.4.2.9), encoded by 1335616_._4_._peg_._186 and 1335616_._4_._peg_._812.
- H2O + 2 ATP + L-Glutamine + H2CO3 => 2 ADP + Phosphate + L-Glutamate + 2 H+ + Carbamoylphosphate in the cytosol. hydrogen-carbonate:L-glutamine amido-ligase (ADP-forming, carbamate-phosphorylating) (EC 6.3.5.5), encoded by (1335616_._4_._peg_._364 or 1335616_._4_._peg_._809) and (1335616_._4_._peg_._365 or 1335616_._4_._peg_._808).
- L-Aspartate + Carbamoylphosphate => Phosphate + H+ + N-Carbamoyl-L-aspartate in the cytosol. Carbamoyl-phosphate:L-aspartate carbamoyltransferase (EC 2.1.3.2), encoded by 1335616_._4_._peg_._811.
- ATP + Cytidine <=> ADP + CMP + H+ in the cytosol. ATP:cytidine 5'-phosphotransferase (EC 2.7.1.-, 2.7.1.213, 2.7.1.48), encoded by 1335616_._4_._peg_._307.
- H2O + H+ + Deoxycytidine => NH3 + Deoxyuridine in the cytosol. Deoxycytidine aminohydrolase (EC 3.5.4.14, 3.5.4.5), encoded by (1335616_._4_._peg_._1206 or 1335616_._4_._peg_._1207) or 1335616_._4_._peg_._978.
- H2O + H+ + Cytidine => NH3 + Uridine in the cytosol. Cytidine aminohydrolase (EC 3.5.4.5), encoded by (1335616_._4_._peg_._1206 or 1335616_._4_._peg_._1207) or 1335616_._4_._peg_._978.
- NAD + Dihydrothymine <=> NADH + H+ + Thymine in the cytosol. 5,6-Dihydrothymine:NAD+ oxidoreductase (EC 1.3.1.1), encoded by 1335616_._4_._peg_._746.
- ATP + UDP <=> ADP + UTP in the cytosol. ATP:UDP phosphotransferase (EC 2.7.4.6), encoded by 1335616_._4_._peg_._24.
- H2O + ATP + L-Glutamine + UTP => ADP + Phosphate + L-Glutamate + CTP + 2 H+ in the cytosol. UTP:L-glutamine amido-ligase (ADP-forming) (EC 6.3.4.2), encoded by 1335616_._4_._peg_._230 or 1335616_._4_._peg_._453.
- UTP + Cytidine <=> UDP + CMP + H+ in the cytosol. UTP:cytidine 5'-phosphotransferase (EC 2.7.1.48), encoded by 1335616_._4_._peg_._307.

Genes: 1335616_._4_._peg_._1400, 1335616_._4_._peg_._24, 1335616_._4_._peg_._689, 1335616_._4_._peg_._806, 1335616_._4_._peg_._1692, 1335616_._4_._peg_._805, 1335616_._4_._peg_._810, 1335616_._4_._peg_._307, 1335616_._4_._peg_._191, 1335616_._4_._peg_._746, 1335616_._4_._peg_._1045, 1335616_._4_._peg_._1405, 1335616_._4_._peg_._363, 1335616_._4_._peg_._186, 1335616_._4_._peg_._812, 1335616_._4_._peg_._230, 1335616_._4_._peg_._453, 1335616_._4_._peg_._811, 1335616_._4_._peg_._364, 1335616_._4_._peg_._809, 1335616_._4_._peg_._365, 1335616_._4_._peg_._808, 1335616_._4_._peg_._1206, 1335616_._4_._peg_._1207, 1335616_._4_._peg_._421, 1335616_._4_._peg_._966, 1335616_._4_._peg_._978, 1335616_._4_._peg_._1024, 1335616_._4_._peg_._1143, 1335616_._4_._peg_._1144, 1335616_._4_._peg_._1292, 1335616_._4_._peg_._620, 1335616_._4_._peg_._1152, 1335616_._4_._peg_._1872, 1335616_._4_._peg_._724, 1335616_._4_._peg_._1391